One subsystem of 2016_06_23_gapped_meoh_producing (austinmprince/SystemsBio), a genome-scale metabolic model of an organism or community that the file does not name: 18 reactions and 9 genes.

- ATP + UDP <-> ADP + UTP in the cytosol. ATP:nucleoside-diphosphate phosphatransferase (EC 2.7.4.6), encoded by MMP0283.
- ATP + NH3 + UTP <-> 2 H+ + Phosphate + ADP + CTP in the cytosol. UTP:ammonia ligase(ADP-forming) (EC 6.3.4.2), encoded by MMP0893.
- ATP + CDP <-> ADP + CTP in the cytosol. ATP:nucleoside-diphosphate phosphatransferase (EC 2.7.4.6), encoded by MMP0283.
- H2O + ATP + L-Glutamine + UTP -> 2 H+ + Phosphate + ADP + CTP + L-Glutamate in the cytosol. UTP:ammonia ligase(ADP-forming) (EC 6.3.4.2), encoded by MMP0893.
- ATP + dADP <-> ADP + dATP in the cytosol. ATP:nucleoside-diphosphate phosphatransferase (EC 2.7.4.6), encoded by MMP0283.
- H2O + UppppU -> UMP + UTP in the cytosol. P1,P4-Bis(5'-nucleosyl)-tetraphosphate nucleotidohydrolase (EC 3.6.1.17), encoded by MMP0331.
- ATP + dCMP <-> ADP + dCDP in the cytosol. ATP:CMP phosphotransferase (EC 2.7.4.14), encoded by MMP0626.
- ATP + dCDP <-> ADP + dCTP in the cytosol. ATP:nucleoside-diphosphate phosphatransferase (EC 2.7.4.6), encoded by MMP0283.
- ATP + CMP <-> ADP + CDP in the cytosol. ATP:CMP phosphotransferase (EC 2.7.4.14), encoded by MMP0626.
- H+ + H2O + 5-Methylcytosine -> NH3 + Thymine in the cytosol. 5-Methylcytosine aminohydrolase (EC 3.5.4.1), encoded by MMP0869.
- H+ + trdox + NADPH <-> trdrd + NADP in the cytosol. TRDR (EC 1.6.4.5, 1.8.1.9), encoded by MMP0959.
- ATP + dGDP <-> ADP + dGTP in the cytosol. ATP:nucleoside-diphosphate phosphatransferase (EC 2.7.4.6), encoded by MMP0283.
- ATP + GDP <-> ADP + GTP in the cytosol. ATP:nucleoside-diphosphate phosphatransferase (EC 2.7.4.6), encoded by MMP0283.
- dUMP + 5,10-Methylenetetrahydromethanopterin <-> dTMP + 7,8-Dihydromethanopterin in the cytosol. 5,10-Methylenetetrahydromethanopterin dUMP C-methyltransferase, encoded by MMP1379 and MMP0986.
- ATP + dTMP <-> ADP + dTDP in the cytosol. ATP:dTMP phosphotransferase (EC 2.7.4.12, 2.7.4.9), encoded by MMP1034.
- ATP + dTDP <-> ADP + TTP in the cytosol. ATP:nucleoside-diphosphate phosphatransferase (EC 2.7.4.6), encoded by MMP0283.
- ATP + IDP <-> ADP + ITP in the cytosol. ATP:nucleoside-diphosphate phosphatransferase (EC 2.7.4.6), encoded by MMP0283.
- ITP + Cytidine <-> CMP + IDP in the cytosol. ITP:cytidine 5'-phosphotransferase (EC 2.7.1.48), encoded by MMP0626.

Genes: MMP0283, MMP0331, MMP0626, MMP0893, MMP1034, MMP0869, MMP0959, MMP1379, MMP0986

Subsystem: Pyrimidine Conversions